1313.39228 (emmamglass/Bacterial_Pathogens_GENRE_Database): One carbon pool by folate
Organism: an organism or community that the file does not name
14 reactions and 12 genes.
The model file names no subsystems; reactions are grouped by the subsystem or pathway that their identifiers have in BiGG, VMH, KEGG or MetaCyc, so a group may be only a fragment of its pathway.
Identifiers like lcn:C270_04450 are KEGG genes, often of other species, which seem to stand in for this genome's matching genes.

reaction | equation | compartment | EC | gene rule | PMID
5-Formyltetrahydrofolate Cyclo-Ligase | ATP + 5-Formyltetrahydrofolate → 5-10-Methenyltetrahydrofolate + ADP + Phosphate | cytosol | 6.3.3.2 | lcn:C270_04450 or rum:CK1_06990 or spd:SPD_1921 | -
Methenyltetrahydrofolate Cyclohydrolase | H+ + 10-Formyltetrahydrofolate ⇌ H2O + 5-10-Methenyltetrahydrofolate | cytosol | 3.5.4.9 | spng:HMPREF1038_00836 | -
Methylenetetrahydrofolate Dehydrogenase (Nadp+) | NADPH + 5-10-Methenyltetrahydrofolate ⇌ NADP + 5-10-Methylenetetrahydrofolate | cytosol | 1.5.1.5 | spng:HMPREF1038_00836 | -
5-Methyltetrahydrofolate:Nad+ Oxidoreductase | NADH + H+ + 5-10-Methylenetetrahydrofolate ⇌ NAD + 5-Methyltetrahydrofolate | cytosol | 1.5.1.20 | sjj:SPJ_0541 | -
5,10-methylenetetrahydrofolate reductase (FADH)-(NADP) | NADPH + H+ + 5-10-Methylenetetrahydrofolate ⇌ NADP + 5-Methyltetrahydrofolate | cytosol | 1.5.1.20 | sjj:SPJ_0541 | -
N2-Formyl-N1-(5-phospho-D-ribosyl)glycinamide formyltransferase | N-Formyl-GAR + 2 H+ + Tetrahydrofolate ⇌ H2O + 5-10-Methenyltetrahydrofolate + GAR | cytosol | 2.1.2.2 | spn:SP_0048 | -
10-Formyltetrahydrofolate:L-methionyl-tRNA N-formyltransferase | 10-Formyltetrahydrofolate + L-Methionyl-tRNA ⇌ N-Formylmethionyl-tRNA + H+ + Tetrahydrofolate | cytosol | 2.1.2.9 | spn:SP_1735 or exm:U719_10860 or eat:EAT1b_2867 | -
5,6,7,8-Tetrahydrofolate:Nadp+ Oxidoreductase | Folate + 2 NADPH + 2 H+ ⇌ 2 NADP + Tetrahydrofolate | cytosol | 1.5.1.3 | spng:HMPREF1038_01556 | -
5,6,7,8-tetrahydrofolate:NADP+ oxidoreductase | NADP + Tetrahydrofolate ⇌ NADPH + H+ + Dihydrofolate | cytosol | 1.5.1.3 | spng:HMPREF1038_01556 | -
Dihydrofolate:NAD+ oxidoreductase | Dihydrofolate + NAD ⇌ NADH + H+ + Folate | cytosol | 1.5.1.3 | spng:HMPREF1038_01556 | -
5,6,7,8-Tetrahydrofolate:NAD+ oxidoreductase | 2 NAD + Tetrahydrofolate ⇌ 2 NADH + 2 H+ + Folate | cytosol | 1.5.1.3 | spng:HMPREF1038_01556 | -
Dihydrofolate:NADP+ oxidoreductase | NADP + Dihydrofolate ⇌ NADPH + H+ + Folate | cytosol | 1.5.1.3 | spng:HMPREF1038_01556 | -
5,6,7,8-Tetrahydrofolate:NAD+ oxidoreductase | NADH + H+ + Dihydrofolate ⇌ NAD + Tetrahydrofolate | cytosol | 1.5.1.3 | spng:HMPREF1038_01556 | -
Formate--Tetrahydrofolate Ligase | ATP + Formate + Tetrahydrofolate ⇌ ADP + Phosphate + 10-Formyltetrahydrofolate | cytosol | 6.3.4.3 | asac:ATHSA_0965 or spw:SPCG_1073 | -